One subsystem of AGORA2 Escherichia coli KTE93, a genome-scale metabolic model of Escherichia coli KTE93, version 2.01: 5 reactions and 8 genes.

1. Propanoate:CoA ligase (AMP-forming) irreversible
   ATP + proton + Propionate → Propinol adenylate + Diphosphate  (cytosol)
   Genes: WP_000078222.1 or A1WE_RS01240

2. Propinol Adenylate:Coa Ligase (AMP-Forming) Ec:6.2.1.17 Ec:6.2.1.1
   Propinol adenylate + Coenzyme A ⇌ AMP + proton + Propanoyl-CoA  (cytosol)
   Genes: A1WE_RS01240 or WP_000078222.1

3. ATP:(R)-Glycerate 3-Phosphotransferase Ec:2.7.1.31
   ATP + D-glycerate → 3-Phospho-D-glycerate + ADP + proton  (cytosol)
   Genes: (A1WE_RS20100 or WP_001350199.1) or (A1WE_RS10170 or A1WE_RS14280 or WP_001350223.1)

4. Isocitrate:NADP+ Oxidoreductase (Decarboxylating) Ec:1.1.1.42
   Isocitrate + Nicotinamide adenine dinucleotide phosphate ⇌ oxalatosuccinate(3-) + proton + Nicotinamide adenine dinucleotide phosphate - reduced  (cytosol)
   Genes: A1WE_RS18965

5. Oxalosuccinate:NADP+ Oxidoreductase (Decarboxylating) Ec:1.1.1.42
   oxalatosuccinate(3-) + proton → 2-Oxoglutarate + Carbon dioxide  (cytosol)
   Genes: A1WE_RS18965

Genes: A1WE_RS18965, A1WE_RS01240, WP_000078222.1, A1WE_RS20100, WP_001350199.1, A1WE_RS10170, A1WE_RS14280, WP_001350223.1

Subsystem: Unassigned